A KEGG organism pathway
Organism: Aminobacter sp. MDW-2 (Prokaryotes > Bacteria > Alphaproteobacteria > Aminobacter)
Projected from a reference pathway through KEGG orthologs, so not all of it need apply to this organism.
Only part of this genome's gene assignments is listed here.

Reactions:
- gamma-L-Glutamyl-L-cysteine => Glutathione. ATP + gamma-L-Glutamyl-L-cysteine + Glycine <=> ADP + Orthophosphate + Glutathione (R00497, EC 6.3.2.3). Catalysed by glutathione synthase: gshB (H5P29_04265).
- NADP+ => NADPH. 6-Phospho-D-gluconate + NADP+ <=> D-Ribulose 5-phosphate + CO2 + NADPH + H+ (R01528, EC 1.1.1.44). Catalysed by 6-phosphogluconate dehydrogenase: gndA (H5P29_01820).
- NADP+ => NADPH. beta-D-Glucose 6-phosphate + NADP+ <=> D-Glucono-1,5-lactone 6-phosphate + NADPH + H+ (R02736, EC 1.1.1.363, 1.1.1.49). Catalysed by glucose-6-phosphate 1-dehydrogenase: zwf (H5P29_27130).

The pathway described above: Glutathione metabolism - Aminobacter sp. MDW-2
KEGG pathway amiw00480
Class: Metabolism > Metabolism of other amino acids
